Methionine Metabolism in Synechococcus elongatus PCC 7942 = FACHB-805
Subsystem of synechococcus_standard (Robaina/cgem_galapagos), a genome-scale metabolic model of Synechococcus elongatus PCC 7942 = FACHB-805. It holds 5 reactions and 1 gene.
The model file names no subsystems; reactions are grouped by the subsystem or pathway that their identifiers have in BiGG, VMH, KEGG or MetaCyc, so a group may be only a fragment of its pathway.

1. Adenosylhomocysteinase, EC 3.3.1.1
   S-Adenosyl-L-homocysteine + H2O → Adenosine + L-Homocysteine  (cytosol)
   Genes: None [Synpcc7942_0618]

2. Methionine synthase, EC 2.1.1.13
   5-Methyltetrahydrofolate + L-Homocysteine → L-Methionine + Tetrahydrofolate  (cytosol)
   Genes: None [Synpcc7942_1372]

3. Methionine adenosyltransferase, EC 2.5.1.6
   ATP + H2O + L-Methionine → S-Adenosyl-L-methionine + Orthophosphate + Diphosphate  (cytosol)
   Genes: None [Synpcc7942_2463]

4. Homoserine O trans acetylase, EC 2.3.1.31
   Acetyl-CoA + L-Homoserine → O-Acetyl-L-homoserine + CoA  (cytosol)
   Genes: None [Synpcc7942_1714] or None [Synpcc7942_0371]

5. O-aceytlhomoserine thiol lyase, EC 2.5.1.49
   O-Acetyl-L-homoserine + Hydrogen sulfide → Acetate + L-Homocysteine  (cytosol)
   Genes: None [Synpcc7942_0370]